AGORA2 Enterococcus faecalis ERV37: Exchange/demand reaction
Organism: Enterococcus faecalis ERV37
183 reactions and 137 genes.

1. Demand for ATP, Cytosolic
   ATP + H2O → ADP + H+ + phosphate  (cytosol)

2. DNA replication
   → DNA replication  (cytosol)
   Genes: (WP_002383521.1 or HMPREF1333_RS06770) and HMPREF1333_RS15920 and (HMPREF1333_RS18870 or WP_002357484.1) and HMPREF1333_RS13575 and (HMPREF1333_RS07990 or HMPREF1333_RS06520) and HMPREF1333_RS05815 and unknown gene and (HMPREF1333_RS07465 or WP_002365911.1 or HMPREF1333_RS05385 or HMPREF1333_RS10490 or WP_002382810.1 or HMPREF1333_RS06780 or HMPREF1333_RS03910 or WP_002364599.1 or WP_000615486.1) and (WP_002359210.1 or HMPREF1333_RS06765) and HMPREF1333_RS13730 and HMPREF1333_RS18350 and (HMPREF1333_RS18265 or WP_002361790.1 or WP_002382814.1) and unknown gene and (HMPREF1333_RS06745 or WP_002356013.1) and HMPREF1333_RS05725 and HMPREF1333_RS12760 and HMPREF1333_RS07535 and HMPREF1333_RS15915 and HMPREF1333_RS18715 and HMPREF1333_RS18710 and HMPREF1333_RS06750 and (WP_002379437.1 or HMPREF1333_RS18345) and HMPREF1333_RS18405

3. Protein biosynthesis
   → Protein biosynthesis  (cytosol)
   Genes: HMPREF1333_RS13335 and HMPREF1333_RS17195 and HMPREF1333_RS17185 and HMPREF1333_RS17270 and HMPREF1333_RS17245 and HMPREF1333_RS15435 and (HMPREF1333_RS16600 or HMPREF1333_RS10245) and HMPREF1333_RS04245 and (HMPREF1333_RS07555 or HMPREF1333_RS04595 or HMPREF1333_RS14720) and HMPREF1333_RS17280 and HMPREF1333_RS17160 and (WP_002383238.1 or HMPREF1333_RS13720) and HMPREF1333_RS17205 and HMPREF1333_RS17190 and HMPREF1333_RS17240 and HMPREF1333_RS15095 and HMPREF1333_RS17170 and (HMPREF1333_RS14100 or HMPREF1333_RS04585 or HMPREF1333_RS13175 or HMPREF1333_RS05960) and HMPREF1333_RS15100 and HMPREF1333_RS12550 and HMPREF1333_RS06785 and HMPREF1333_RS15905 and HMPREF1333_RS17570 and HMPREF1333_RS0103670 and HMPREF1333_RS13685 and HMPREF1333_RS17125 and HMPREF1333_RS15900 and HMPREF1333_RS06775 and HMPREF1333_RS12425 and HMPREF1333_RS17155 and HMPREF1333_RS19090 and HMPREF1333_RS17290 and HMPREF1333_RS17250 and HMPREF1333_RS17275 and HMPREF1333_RS12890 and HMPREF1333_RS17235 and HMPREF1333_RS06025 and HMPREF1333_RS17455 and (HMPREF1333_RS19300 or HMPREF1333_RS05620) and HMPREF1333_RS06245 and HMPREF1333_RS15895 and HMPREF1333_RS09270 and HMPREF1333_RS14165 and HMPREF1333_RS06970 and HMPREF1333_RS06020 and HMPREF1333_RS17200 and (HMPREF1333_RS10950 or HMPREF1333_RS09700) and HMPREF1333_RS17120 and HMPREF1333_RS09980 and HMPREF1333_RS12585 and HMPREF1333_RS06900 and HMPREF1333_RS08550 and HMPREF1333_RS13185 and HMPREF1333_RS04080 and HMPREF1333_RS17165 and HMPREF1333_RS17150 and HMPREF1333_RS06740 and (WP_002383881.1 or HMPREF1333_RS17430) and HMPREF1333_RS06100 and HMPREF1333_RS17215 and HMPREF1333_RS06975 and HMPREF1333_RS17180 and HMPREF1333_RS17175 and (HMPREF1333_RS17220 or HMPREF1333_RS14095 or HMPREF1333_RS04600) and HMPREF1333_RS14160 and HMPREF1333_RS12580 and HMPREF1333_RS08815 and HMPREF1333_RS17210 and HMPREF1333_RS08820 and HMPREF1333_RS17230 and HMPREF1333_RS13310 and HMPREF1333_RS06030 and unknown gene and HMPREF1333_RS04090 and HMPREF1333_RS0103665 and HMPREF1333_RS17225 and HMPREF1333_RS06255

4. RNA transcription
   → RNA transcription  (cytosol)
   Genes: (HMPREF1333_RS06735 or WP_002356011.1) and HMPREF1333_RS13580 and HMPREF1333_RS14190 and unknown gene and HMPREF1333_RS08440 and HMPREF1333_RS17285 and HMPREF1333_RS18440 and HMPREF1333_RS08445 and HMPREF1333_RS18270 and HMPREF1333_RS08040 and HMPREF1333_RS14195 and unknown gene and HMPREF1333_RS15430

Boundary reactions, cytosol, leaves the system: 2-(Hydroxymethyl)phenol; 4-Hydroxy-benzyl alcohol; 5-deoxyribose; 5-Methylthio-D-ribose; glycolaldehyde; Hydroquinone; Sodium; teichuronic acid (GlcA + GalNac, 45 repeating unit).

Boundary reactions, cytosol, both ways: 4,5-dihydroxy-2,3-pentanedione; Produced biomass; Peptidoglycan polymer (n-1 subunits).

Boundary reactions, extracellular space, both ways: 1,5-Diaminopentane; 2-Oxobutanoate; L-dopa; 4-Aminobenzoate; 4-Amino-5-hydroxymethyl-2-methylpyrimidine; 5-Fluorouracil; 5-Methyltetrahydrofolate; chenodeoxycholate; Acetate; Acetaldehyde; N-acetyl-D-glucosamine; (R)-Acetoin; Adenine; Adenosine; Adenosylcobalamin; L-alanine; L-alanyl-L-aspartate; L-alanyl-L-glutamine; L-alanyl-L-glutamate; L-alanylglycine; L-alanyl-L-histidine; L-alanyl-L-leucine; L-alanyl-L-threonine; Allantoin; L-arabinose; Arbutin; L-arginine; Arsenobetaine; L-asparagine; L-aspartate; Biotin; calcium(2+); Cob(I)alamin; Cob(II)alamin; Cadmium; cellobiose; L-cysteinylglycine; Choline; Cholate; Choline sulfate; Citrate; Chloride; Carbon dioxide; Co2+; L-Carnitine; cytosine; crotonobetaine; Cu2+; L-cysteine; deoxycholic acid; Gemcitabine; 2,2-Difluorodeoxyuridine; glycochenodeoxycholate; Dopamine; 2-deoxy-D-ribose; Ethanolamine; Ethanol; 5-Fluorocytosine; Fe2+; Fe3+; Ferrichrome; Folate; Formate; D-Fructose; D-Galactose; galactitol; D-Glucosamine; gamma-butyrobetaine; glycocholate; D-glucose; D-gluconate; L-glutamine; L-glutamate; Glycine; Glycyl-L-asparagine; Glycyl-L-aspartate; glycine betaine; Glycerol; Gly-Cys; Glycyl-L-glutamine; Glycyl-L-glutamate; Glycylleucine; Glycyl-L-methionine; Glycylphenylalanine; Glycylproline; Glycyl-L-tyrosine; Guanine; proton; Water; Hydrogen sulfide; Hg2+; L-histidine; Hypoxanthine; L-isoleucine; potassium; Kestose (2 fru, 1 glc inulin-type fructo-oligosaccharide); Kestopentaose (4 fru, 1 glc inulin-type fructo-oligosaccharide); Kestotetraose (3 fru, 1 glc inulin-type fructo-oligosaccharide); D-lactate; L-lactate; Lactulose; Lactose; L-leucine; L-lysine; L-malate; Maltose; Maltohexaose; maltotriose; D-Mannose; D-Methionine; L-methionine; L-methionyl-L-alanine; L-methionine-R-sulfoxide; L-Methionine Sulfoxide; magnesium; Mn2+; D-Mannitol; Menaquinone 7; Menaquinone 8; Sodium; Nicotinate; Ammonium; NMN; Nitrite; Nitrate; O2; Ornithine; Lead; L-phenylalanine; Protoheme; hydrogenphosphate; (R)-Pantothenate; Diphosphate; L-proline; Putrescine; Pyridoxamine; Pyridoxal; Pyridoxine; Pyruvate; Ubiquinone-8; R406; R788 (Fostamatinib); D-ribose; Riboflavin; Salicin; D-glucitol; L-serine; sulfate; Spermidine; Succinate.

Boundary reactions, extracellular space, both ways: Sucrose; Taurine; taurocholate; taurochenodeoxycholate; Taurodeoxycholic acid; 5,6,7,8-Tetrahydrofolate; Thiamin; L-threonine; trimethylamine; Trimethylamine N-oxide; Trehalose; L-tryptophan; Tyramine; L-tyrosine; uracil; L-valine; Xanthine; Zinc.